A KEGG organism pathway
Organism: Bacillus subtilis QB928 (Prokaryotes > Bacteria > Bacilli > Bacillus)
Genes are placed on KEGG's reference pathway by orthology. The organism may not use every step.

Reaction sequence 1 (genes listed for only part of it):
1. L-Aspartate => Iminoaspartate. L-Aspartate + Oxygen <=> Iminoaspartate + Hydrogen peroxide (R00481, EC 1.4.3.16). Catalysed by L-aspartate oxidase: nadB (B657_27870).
2. Iminoaspartate => Quinolinate. Quinolinate + 2 H2O + Orthophosphate <=> Iminoaspartate + Glycerone phosphate (R04292, EC 2.5.1.72). Catalysed by quinolinate synthase: nadA (B657_27850).
3. Quinolinate => Nicotinate D-ribonucleotide. Nicotinate D-ribonucleotide + Diphosphate + CO2 <=> Quinolinate + 5-Phospho-alpha-D-ribose 1-diphosphate (R03348, EC 2.4.2.19). Catalysed by nicotinate-nucleotide pyrophosphorylase (carboxylating): nadC (B657_27860).
4. Nicotinate D-ribonucleotide <=> Deamino-NAD+. Reaction R03005. No gene is listed for this step.
5. Deamino-NAD+ => NAD+. ATP + Deamino-NAD+ + Ammonia <=> AMP + Diphosphate + NAD+ (R00189, EC 6.3.1.5). Catalysed by NAD+ synthase: nadE (B657_03130).

Further reactions:
  Succinate semialdehyde => Succinate. Succinate semialdehyde + NAD+ + H2O <=> Succinate + NADH + H+ (R00713, EC 1.2.1.16). Catalysed by succinate-semialdehyde dehydrogenase / glutarate-semialdehyde dehydrogenase: gabD (B657_03910).
  Succinate semialdehyde => Succinate. Succinate semialdehyde + NADP+ + H2O <=> Succinate + NADPH + H+ (R00714, EC 1.2.1.16, 1.2.1.79). Catalysed by succinate-semialdehyde dehydrogenase / glutarate-semialdehyde dehydrogenase: gabD.
  Nicotinate D-ribonucleotide <=> Nicotinate. Nicotinate D-ribonucleotide + Diphosphate + ADP + Orthophosphate <=> Nicotinate + 5-Phospho-alpha-D-ribose 1-diphosphate + ATP + H2O + H+ (R01724, EC 6.3.4.21). Catalysed by nicotinate phosphoribosyltransferase: pncB (B657_31750).
  Nicotinate D-ribonucleotide => Nicotinate D-ribonucleoside. Nicotinate D-ribonucleotide + H2O <=> Nicotinate D-ribonucleoside + Orthophosphate (R03346, EC 3.1.3.5). Catalysed by 2',3'-cyclic-nucleotide 2'-phosphodiesterase / 3'-nucleotidase / 5'-nucleotidase: yfkN (B657_07840).
  Nicotinate D-ribonucleoside <=> Nicotinate. Nicotinate D-ribonucleoside + Orthophosphate <=> Nicotinate + alpha-D-Ribose 1-phosphate + H+ (R02295, EC 2.4.2.1). Catalysed by purine-nucleoside phosphorylase: pupG (B657_23490); purine-nucleoside phosphorylase: deoD (B657_19630).
  NAD+ => NADP+. ATP + NAD+ <=> ADP + NADP+ (R00104, EC 2.7.1.23). Catalysed by NAD+ kinase: ppnKA (B657_11610), ppnKB (B657_29540).
  NAD+ => Nicotinamide. NAD+ + Histone N6-acetyl-L-lysine + H2O <=> Nicotinamide + Histone-L-lysine + O-Acetyl-ADP-ribose + H+ (R10633, EC 2.3.1.286). Catalysed by NAD-dependent protein deacetylase/lipoamidase: srtN (B657_09650).
  NAD+ => Nicotinamide. NAD+ + Protein N6-acetyl-L-lysine + H2O <=> Nicotinamide + Protein lysine + O-Acetyl-ADP-ribose + H+ (R10634, EC 2.3.1.286). Catalysed by NAD-dependent protein deacetylase/lipoamidase: srtN.
  Nicotinamide D-ribonucleotide => Nicotinamide-beta-riboside. Nicotinamide D-ribonucleotide + H2O <=> Nicotinamide-beta-riboside + Orthophosphate (R02323, EC 3.1.3.5). Catalysed by 2',3'-cyclic-nucleotide 2'-phosphodiesterase / 3'-nucleotidase / 5'-nucleotidase: yfkN.
  Nicotinamide-beta-riboside <=> Nicotinamide. Nicotinamide-beta-riboside + Orthophosphate <=> Nicotinamide + alpha-D-Ribose 1-phosphate (R02294, EC 2.4.2.1). Catalysed by purine-nucleoside phosphorylase: pupG; purine-nucleoside phosphorylase: deoD.

The pathway described above: Nicotinate and nicotinamide metabolism - Bacillus subtilis QB928
KEGG pathway bsq00760
Class: Metabolism > Metabolism of cofactors and vitamins
